One subsystem of 1284663.3 (emmamglass/PATHGENN), a genome-scale metabolic model of Lactiplantibacillus plantarum ZJ316: 8 reactions and 26 genes.
The model file names no subsystems; reactions are grouped by the subsystem or pathway that their identifiers have in BiGG, VMH, KEGG or MetaCyc, so a group may be only a fragment of its pathway.
Identifiers like bsym:CIT39_26695 are KEGG genes, often of other species, which seem to stand in for this genome's matching genes.

1. ATP:selenate adenylyltransferase, EC 2.7.7.4
   Selenate + ATP <-> PPi + Adenylylselenate  (cytosol)
   Genes: bsym:CIT39_26695 or bvl:BF3285c1_0489 or cad:Curi_c25190 or gur:Gura_3828 or aoy:EOV40_005375 or man:A11S_1977 or aar:Acear_1950 or lpt:zj316_1429 or brk:CWS35_01960

2. Hydrogen selenide:NADP+ oxidoreductase, EC 1.8.1.-, 1.8.1.9
   Selenite + 3 NADPH + 4 H+ <-> Selenide + 3 H2O + 3 NADP  (cytosol)
   Genes: mcht:MCHIJ_41150 or elm:ELI_0642 or mche:BB28_13670 or lpt:zj316_0822 or ssam:E3D00_03060

3. Selenide,Water Dikinase, EC 2.7.9.3
   H2O + ATP + Selenide <-> Phosphate + AMP + H+ + Selenophosphate  (cytosol)
   Genes: pcay:FRD00_24015

4. Selenocysteine synthase, EC 2.9.1.1
   Selenophosphate + L-Seryl-tRNA(Sec) <-> L-Selenocysteinyl-tRNA(Sec) + Phosphate + 2 H+  (cytosol)
   Genes: lpt:zj316_0451

5. methaneselenol:NADP+ oxidoreductase, EC 1.8.1.9
   Methylselenic acid + 2 NADPH + 3 H+ <-> Methaneselenol + 2 H2O + 2 NADP  (cytosol)
   Genes: mcht:MCHIJ_41150 or elm:ELI_0642 or mche:BB28_13670 or lpt:zj316_0822 or ssam:E3D00_03060

6. O-phosphorylhomoserine phosphate-lyase (adding selenocysteine), EC 2.5.1.48
   O-Phosphorylhomoserine + Selenocysteine <-> Phosphate + Selenocystathionine  (cytosol)
   Genes: lpt:zj316_2536

7. Selenocystathionine L-homocysteine-lyase (deaminating), EC 4.4.1.8
   Selenocystathionine + H2O <-> Selenohomocysteine + NH3 + Pyruvate  (cytosol)
   Genes: lpt:zj316_0455 or tta:Theth_1508 or lpt:zj316_2752 or lpt:zj316_2639

8. 5-methyltetrahydropteroyltri-L-glutamate:L-selenohomocysteine Se-methyltransferase, EC 2.1.1.13, 2.1.1.14
   5-Methyltetrahydropteroyltri-L-glutamate + Selenohomocysteine <-> Selenomethionine + Tetrahydropteroyltri-L-glutamate  (cytosol)
   Genes: lpt:zj316_3119 or daa:AKL17_2636 or lmal:LM596_02200 or lpd:AYR62_09485 or lpt:zj316_1426

Genes: bsym:CIT39_26695, bvl:BF3285c1_0489, cad:Curi_c25190, gur:Gura_3828, aoy:EOV40_005375, man:A11S_1977, aar:Acear_1950, lpt:zj316_1429, brk:CWS35_01960, mcht:MCHIJ_41150, elm:ELI_0642, mche:BB28_13670, lpt:zj316_0822, ssam:E3D00_03060, lpt:zj316_0455, tta:Theth_1508, lpt:zj316_2752, lpt:zj316_2639, lpt:zj316_0451, lpt:zj316_2536, lpt:zj316_3119, daa:AKL17_2636, lmal:LM596_02200, lpd:AYR62_09485, lpt:zj316_1426, pcay:FRD00_24015

Subsystem: Selenocompound metabolism